One subsystem of 163665.0 (lanl/friendlyNets), a genome-scale metabolic model of Dysgonomonas mossii: 32 reactions and 16 genes.
The model file names no subsystems; reactions are grouped by the subsystem or pathway that their identifiers have in BiGG, VMH, KEGG or MetaCyc, so a group may be only a fragment of its pathway.

- (R)-3-Hydroxyoctanoyl-[acyl-carrier protein] ⇌ (2E)-Octenoyl-[acp] + H2O in the cytosol. (3R)-3-Hydroxybutanoyl-[acyl-carrier-protein] hydro-lyase (EC 2.3.1.85, 2.3.1.86, 4.2.1.58), encoded by MBN9300633.1 or MBN9303435.1.
- NADH + H+ + (2E)-Octenoyl-[acp] → Octanoyl-ACP + NAD in the cytosol. Octanoyl-[acyl-carrier protein]:malonyl-CoA C-acyltransferase(decarboxylating, oxoacyl- and enoyl-reducing) (EC 1.3.1.9, 2.3.1.86), encoded by MBN9301584.1.
- Octanoyl-ACP + Malonyl-acyl-carrierprotein- → CO2 + 3-oxodecanoyl-acp + ACP in the cytosol. Octanoyl-[acyl-carrier protein]:malonyl-[acyl-carrier-protein] C-acyltransferase (decarboxylating) (EC 2.3.1.179, 2.3.1.180, 2.3.1.41), encoded by MBN9301819.1.
- (R)-3-Hydroxydecanoyl-[acyl-carrier protein] + NADP ⇌ 3-oxodecanoyl-acp + NADPH + H+ in the cytosol. (3R)-3-Hydroxydecanoyl-[acyl-carrier-protein]:NADP+ oxidoreductase (EC 1.1.1.100, 2.3.1.85, 2.3.1.86), encoded by MBN9300935.1.
- hexadecanoyl-acp + CoA + H+ ⇌ Palmitoyl-CoA + ACP in the cytosol. [Acyl-carrier-protein] acetyltransferase, encoded by MBN9302452.1.
- H+ + Malonyl-CoA + ACP ⇌ CoA + Malonyl-acyl-carrierprotein- in the cytosol. Malonyl-CoA:[acyl-carrier-protein] S-malonyltransferase (EC 2.3.1.39, 2.3.1.85, 2.3.1.86), encoded by MBN9301818.1 or MBN9302452.1.
- Butyryl-ACP + Malonyl-acyl-carrierprotein- → 3-Oxohexanoyl-[acp] + CO2 + ACP in the cytosol. butyryl-[acyl-carrier protein]:malonyl-[acyl-carrier-protein] C-acyltransferase (decarboxylating) (EC 2.3.1.179, 2.3.1.180, 2.3.1.41), encoded by MBN9301819.1.
- D-3-Hydroxyhexanoyl-[acp] + NADP ⇌ NADPH + 3-Oxohexanoyl-[acp] in the cytosol. (3R)-3-Hydroxyhexanoyl-[acyl-carrier-protein]:NADP+ oxidoreductase (EC 1.1.1.100, 2.3.1.85, 2.3.1.86), encoded by MBN9300935.1.
- Acetyl-CoA + ACP ⇌ CoA + Acetyl-ACP in the cytosol. acetyl-CoA:[acyl-carrier-protein] S-acetyltransferase (EC 2.3.1.179, 2.3.1.180, 2.3.1.38), encoded by MBN9301818.1.
- Acetyl-ACP + Malonyl-acyl-carrierprotein- → CO2 + Acetoacetyl-ACP + ACP in the cytosol. Acyl-[acyl-carrier-protein]:malonyl-[acyl-carrier-protein] C-acyltransferase (decarboxylating) (EC 2.3.1.179, 2.3.1.180, 2.3.1.41), encoded by MBN9301819.1.
- NADP + (R)-3-Hydroxybutanoyl-[acyl-carrier protein] ⇌ NADPH + Acetoacetyl-ACP in the cytosol. (3R)-3-Hydroxybutanoyl-[acyl-carrier protein]:NADP+ oxidoreductase (EC 1.1.1.100, 2.3.1.85, 2.3.1.86), encoded by MBN9300935.1.
- Hexanoyl-ACP + H+ + Malonyl-acyl-carrierprotein- → 3-oxooctanoyl-acp + CO2 + ACP in the cytosol. hexanoyl-[acyl-carrier protein]:malonyl-[acyl-carrier-protein] C-acyltransferase (decarboxylating) (EC 2.3.1.179, 2.3.1.180, 2.3.1.41), encoded by MBN9301819.1.
- NADP + (R)-3-Hydroxyoctanoyl-[acyl-carrier protein] ⇌ NADPH + H+ + 3-oxooctanoyl-acp in the cytosol. (3R)-3-Hydroxyoctanoyl-[acyl-carrier-protein]:NADP+ oxidoreductase (EC 1.1.1.100, 2.3.1.85, 2.3.1.86), encoded by MBN9300935.1.
- Acetyl-CoA + Malonyl-acyl-carrierprotein- → Acetoacetyl-ACP + CoA + CO2 in the cytosol. FabH (EC 2.3.1.180), encoded by MBN9301357.1 or MBN9303436.1 or MBN9300401.1.
- Decanoyl-ACP + Malonyl-acyl-carrierprotein- → 3-oxododecanoyl-acp + CO2 + ACP in the cytosol. Decanoyl-[acyl-carrier protein]:malonyl-[acyl-carrier-protein] C-acyltransferase (decarboxylating) (EC 2.3.1.179, 2.3.1.180, 2.3.1.41), encoded by MBN9301819.1.
- D-3-Hydroxydodecanoyl-[acp] + NADP ⇌ NADPH + 3-oxododecanoyl-acp in the cytosol. (3R)-3-Hydroxydodecanoyl-[acyl-carrier-protein]:NADP+ oxidoreductase (EC 1.1.1.100, 2.3.1.85, 2.3.1.86), encoded by MBN9300935.1.
- Dodecanoyl-ACP + Malonyl-acyl-carrierprotein- → 3-oxotetradecanoyl-acp + CO2 + ACP in the cytosol. dodecanoyl-[acyl-carrier-protein]:malonyl-[acyl-carrier-protein] C-acyltransferase (decarboxylating) (EC 2.3.1.179, 2.3.1.180, 2.3.1.41), encoded by MBN9301819.1.
- NADP + HMA ⇌ NADPH + 3-oxotetradecanoyl-acp in the cytosol. (3R)-3-Hydroxytetradecanoyl-[acyl-carrier-protein]:NADP+ oxidoreductase (EC 1.1.1.100, 2.3.1.85, 2.3.1.86), encoded by MBN9300935.1.
- Myristoyl-ACP + Malonyl-acyl-carrierprotein- → CO2 + 3-oxohexadecanoyl-acp + ACP in the cytosol. Tetradecanoyl-[acyl-carrier protein]:malonyl-[acyl-carrier-protein] C-acyltransferase (decarboxylating) (EC 2.3.1.179, 2.3.1.180, 2.3.1.41), encoded by MBN9301819.1.
- R-3-hydroxypalmitoyl-acyl-carrierprotein- + NADP ⇌ 3-oxohexadecanoyl-acp + NADPH in the cytosol. (3R)-3-Hydroxypalmitoyl-[acyl-carrier-protein]:NADP+ oxidoreductase (EC 1.1.1.100, 2.3.1.85, 2.3.1.86), encoded by MBN9300935.1.
- (R)-3-Hydroxybutanoyl-[acyl-carrier protein] ⇌ But-2-enoyl-[acyl-carrier protein] + H2O in the cytosol. (3R)-3-Hydroxybutanoyl-[acyl-carrier-protein] hydro-lyase (EC 4.2.1.58), encoded by MBN9300633.1 or MBN9303435.1.
- NADH + 2 H+ + But-2-enoyl-[acyl-carrier protein] → NAD + Butyryl-ACP in the cytosol. Butyryl-[acyl-carrier protein]:malonyl-CoA C-acyltransferase(decarboxylating, oxoacyl- and enoyl-reducing) (EC 1.3.1.9, 2.3.1.86), encoded by MBN9301584.1.
- (2E)-Decenoyl-[acp] + NADH + 2 H+ → NAD + Decanoyl-ACP in the cytosol. Decanoyl-[acyl-carrier protein]:malonyl-CoA C-acyltransferase(decarboxylating, oxoacyl- and enoyl-reducing) (EC 1.3.1.9, 2.3.1.86), encoded by MBN9301584.1.
- D-3-Hydroxyhexanoyl-[acp] ⇌ (2E)-Hexenoyl-[acp] + H2O in the cytosol. (3R)-3-Hydroxybutanoyl-[acyl-carrier-protein] hydro-lyase (EC 2.3.1.85, 2.3.1.86, 4.2.1.58), encoded by MBN9300633.1 or MBN9303435.1.
- NADH + H+ + (2E)-Hexenoyl-[acp] → NAD + Hexanoyl-ACP in the cytosol. Hexanoyl-[acyl-carrier protein]:malonyl-CoA C-acyltransferase(decarboxylating, oxoacyl- and enoyl-reducing) (EC 1.3.1.9, 2.3.1.86), encoded by MBN9301584.1.
- Palmitate + ATP + CoA → PPi + AMP + H+ + Palmitoyl-CoA in the cytosol. Palmitate:CoA ligase (AMP-forming) (EC 6.2.1.3), encoded by MBN9302313.1 or MBN9302556.1 or MBN9303561.1 or MBN9301699.1.
- D-3-Hydroxydodecanoyl-[acp] ⇌ H2O + (2E)-Dodecenoyl-[acp] in the cytosol. (3R)-3-Hydroxybutanoyl-[acyl-carrier-protein] hydro-lyase (EC 2.3.1.85, 2.3.1.86, 4.2.1.58), encoded by MBN9300633.1 or MBN9303435.1.
- (2E)-Dodecenoyl-[acp] + NADH + 2 H+ → Dodecanoyl-ACP + NAD in the cytosol. Dodecanoyl-[acyl-carrier protein]:malonyl-CoA C-acyltransferase(decarboxylating, oxoacyl- and enoyl-reducing) (EC 1.3.1.9, 2.3.1.86), encoded by MBN9301584.1.
- ATP + Acetyl-CoA + H2CO3 → ADP + Phosphate + H+ + Malonyl-CoA in the cytosol. Acetyl-CoA:carbon-dioxide ligase (ADP-forming) (EC 6.4.1.2), encoded by MBN9301951.1 or MBN9301500.1 or MBN9301951.1.
- (2E)-Tetradecenoyl-[acp] + NADH + 2 H+ → NAD + Myristoyl-ACP in the cytosol. Tetradecanoyl-[acyl-carrier protein]:malonyl-CoA C-acyltransferase(decarboxylating, oxoacyl- and enoyl-reducing) (EC 1.3.1.9, 2.3.1.86), encoded by MBN9301584.1.
- R-3-hydroxypalmitoyl-acyl-carrierprotein- ⇌ H2O + (2E)-Hexadecenoyl-[acp] in the cytosol. (3R)-3-Hydroxypalmitoyl-[acyl-carrier-protein] hydro-lyase (EC 2.3.1.85, 2.3.1.86, 4.2.1.61), encoded by MBN9300633.1 or MBN9303435.1.
- (2E)-Hexadecenoyl-[acp] + NADH + H+ → NAD + hexadecanoyl-acp in the cytosol. Hexadecanoyl-[acyl-carrier protein]:malonyl-CoA C-acyltransferase(decarboxylating, oxoacyl- and enoyl-reducing) (EC 1.3.1.9, 2.3.1.86), encoded by MBN9301584.1.

Genes: MBN9300633.1, MBN9303435.1, MBN9301819.1, MBN9301584.1, MBN9301357.1, MBN9303436.1, MBN9300401.1, MBN9302452.1, MBN9300935.1, MBN9301818.1, MBN9302313.1, MBN9302556.1, MBN9303561.1, MBN9301699.1, MBN9301951.1, MBN9301500.1

Subsystem: Fatty acid biosynthesis